Ubiquinone and other terpenoid-quinone biosynthesis in Lachnospiraceae bacterium RM5
Subsystem of 1200721.0 (lanl/friendlyNets), a genome-scale metabolic model of Lachnospiraceae bacterium RM5. It holds 12 reactions and 4 genes.
The model file names no subsystems; reactions are grouped by the subsystem or pathway that their identifiers have in BiGG, VMH, KEGG or MetaCyc, so a group may be only a fragment of its pathway.

reaction | equation | compartment | EC | gene rule | PMID
L-Tyrosine:2-oxoglutarate aminotransferase | 2-Oxoglutarate + L-Tyrosine <-> L-Glutamate + p-hydroxyphenylpyruvate | cytosol | 2.6.1.1, 2.6.1.5, 2.6.1.57 | SEP60617.1 or SEP60617.1 or SEP68697.1 or SEQ31614.1 or SEP60588.1 or SEP60617.1 | -
chorismate pyruvate-lyase (4-hydroxybenzoate-forming) | Chorismate -> 4-Hydroxybenzoate + Pyruvate | cytosol | 4.1.3.40 | - | -
all-trans-octaprenyl-diphosphate:4-hydroxybenzoate 3-octaprenyltransferase | 4-Hydroxybenzoate + Farnesylfarnesylgeraniol -> 3-Octaprenyl-4-hydroxybenzoate + PPi + H+ | cytosol | 2.5.1.-, 2.5.1.39 | - | -
Chorismate hydroxymutase | Chorismate -> Isochorismate | cytosol | 5.4.4.2, 5.4.99.6 | - | -
2-succinyl-5-enolpyruvyl-6-hydroxy-3-cyclohexene-1-carboxylate synthase | 2-Oxoglutarate + H+ + Isochorismate -> CO2 + 2-Succinyl-5-enolpyruvyl-6-hydroxy-3-cyclohexene-1-carboxylate | cytosol | 2.2.1.9 | - | -
2-succinyl-6-hydroxy-2,4-cyclohexadiene-1-carboxylate synthase | 2-Succinyl-5-enolpyruvyl-6-hydroxy-3-cyclohexene-1-carboxylate -> SHCHC + Pyruvate | cytosol | 4.2.99.20 | - | -
(1R,6R)-6-hydroxy-2-succinylcyclohexa-2,4-diene-1-carboxylate hydrolyase (2-succinylbenzoate-forming) | SHCHC -> H2O + Succinylbenzoate | cytosol | 4.2.1.113 | - | -
O-Succinylbenzoate:CoA ligase (AMP-forming) | Succinylbenzoate + ATP + CoA -> PPi + AMP + H+ + Succinylbenzoyl-CoA | cytosol | 6.2.1.26 | - | -
rxn03396 | 2-Octaprenyl-6-methoxyphenol + NADPH + O2 -> H2O + NADP + H+ + 2-Octaprenyl-6-methoxy-1,4-benzoquinone | cytosol | 1.14.13.- | - | -
rxn03397_c0 | 2-Octaprenyl-6-methoxy-1,4-benzoquinone + S-Adenosyl-L-methionine -> 2-Octaprenyl-3-methyl-6-methoxy-1,4-benzoquinone + S-Adenosyl-homocysteine + H+ | cytosol | 2.1.1.201 | - | -
2-Octaprenyl-3-methyl-6-methoxy-1,4-benzoquinone ,NADPH2:oxygen oxidoreductase | NADPH + O2 + H+ + 2-Octaprenyl-3-methyl-6-methoxy-1,4-benzoquinone -> H2O + NADP + 2-Octaprenyl-3-methyl-5-hydroxy-6-methoxy-1,4-benzoquinone | cytosol | 1.14.13.- | - | -
3-demethylubiquinone-9 3-o-methyltransferase | 2-Octaprenyl-3-methyl-5-hydroxy-6-methoxy-1,4-benzoquinone + S-Adenosyl-L-methionine -> S-Adenosyl-homocysteine + H+ + Ubiquinone-8 | cytosol | 2.1.1.64 | - | -